Propanoate metabolism in an organism or community that the file does not name
Subsystem of SRR9205544.asm1 (Gibbons-Lab/2021_microbiome_course_data), a genome-scale metabolic model of an organism or community that the file does not name. It holds 5 reactions and 5 genes.
The model file names no subsystems; reactions are grouped by the subsystem or pathway that their identifiers have in BiGG, VMH, KEGG or MetaCyc, so a group may be only a fragment of its pathway.

1. Acetyl-CoA synthase (propionate) (ACS2), EC 6.2.1.17
   ATP + Coenzyme A + Propionate (n-C3:0) -> AMP + Propanoyl-CoA + Diphosphate  (cytosol)
   Genes: k141_51_247

2. PACPT_1
   Coenzyme A + Propionyladenylate <-> AMP + Propanoyl-CoA  (cytosol)
   Genes: k141_51_247

3. Propionyl-CoA carboxylase (PPCOAC), EC 6.4.1.3
   ATP + Bicarbonate + Propanoyl-CoA -> ADP + H+ + (S)-Methylmalonyl-CoA + Phosphate  (cytosol)
   Genes: k141_15_51 or k141_83_52 or k141_92_311 or (k141_83_52 and k141_92_312)

4. APAT_1
   ATP + Propionate (n-C3:0) <-> Propionyladenylate + Diphosphate  (cytosol)
   Genes: k141_51_247

5. (S)-Methylmalonate semialdehyde:NAD+ oxidoreductase (CoA-propanoylating) (MMTSAO), EC 1.2.1.27
   Coenzyme A + (S)-Methylmalonate semialdehyde + Nicotinamide adenine dinucleotide -> CO2 + Nicotinamide adenine dinucleotide - reduced + Propanoyl-CoA  (cytosol)

Genes: k141_51_247, k141_15_51, k141_83_52, k141_92_311, k141_92_312